Biosynthesis of secondary metabolites - Psychrobacter alimentarius (part 1 of 2)
KEGG pathway pali01110
Organism: Psychrobacter alimentarius (Prokaryotes > Bacteria > other Gammaproteobacteria > Psychrobacter)
The steps and any description are KEGG's general ones. This genome's genes are matched to them by orthology.
Class: Pathway map

[Valine/isoleucine biosynthesis, pyruvate => valine / 2-oxobutanoate => isoleucine (module M00019, complete in this genome)]
1) Pyruvate <=> (S)-2-Acetolactate. (S)-2-Acetolactate + CO2 <=> 2 Pyruvate (R00226, EC 2.2.1.6). Catalysed by acetolactate synthase I/II/III large subunit: A3K91_0605, A3K91_1622; acetolactate synthase I/III small subunit: A3K91_0606.
2) (S)-2-Acetolactate <=> 3-Hydroxy-3-methyl-2-oxobutanoic acid (R05071, EC 1.1.1.86). Catalysed by ketol-acid reductoisomerase: A3K91_0607.
3) 3-Hydroxy-3-methyl-2-oxobutanoic acid <=> (R)-2,3-Dihydroxy-3-methylbutanoate. (R)-2,3-Dihydroxy-3-methylbutanoate + NADP+ <=> 3-Hydroxy-3-methyl-2-oxobutanoic acid + NADPH + H+ (R04440, EC 1.1.1.86). Catalysed by ketol-acid reductoisomerase: A3K91_0607.
Alternative to steps 2-3: (S)-2-Acetolactate => (R)-2,3-Dihydroxy-3-methylbutanoate. (R)-2,3-Dihydroxy-3-methylbutanoate + NADP+ <=> (S)-2-Acetolactate + NADPH + H+ (R04439, EC 1.1.1.86). Catalysed by ketol-acid reductoisomerase: A3K91_0607.
4) (R)-2,3-Dihydroxy-3-methylbutanoate <=> 3-Methyl-2-oxobutanoic acid. (R)-2,3-Dihydroxy-3-methylbutanoate <=> 3-Methyl-2-oxobutanoic acid + H2O (R04441, EC 4.2.1.9). Catalysed by dihydroxy-acid dehydratase: A3K91_1033.
5) 3-Methyl-2-oxobutanoic acid <=> L-Valine. L-Valine + 2-Oxoglutarate <=> 3-Methyl-2-oxobutanoic acid + L-Glutamate (R01214, EC 2.6.1.42). Catalysed by branched-chain amino acid aminotransferase: A3K91_1140.
6) New starting compound: 2-Oxobutanoate <=> (S)-2-Aceto-2-hydroxybutanoate. Pyruvate + 2-Oxobutanoate <=> (S)-2-Aceto-2-hydroxybutanoate + CO2 (R08648, EC 2.2.1.6). Catalysed by acetolactate synthase I/II/III large subunit: A3K91_0605, A3K91_1622; acetolactate synthase I/III small subunit: A3K91_0606.
7) (S)-2-Aceto-2-hydroxybutanoate <=> (R)-3-Hydroxy-3-methyl-2-oxopentanoate (R05069, EC 1.1.1.86). Catalysed by ketol-acid reductoisomerase: A3K91_0607.
8) (R)-3-Hydroxy-3-methyl-2-oxopentanoate <=> (R)-2,3-Dihydroxy-3-methylpentanoate. (R)-2,3-Dihydroxy-3-methylpentanoate + NADP+ <=> (R)-3-Hydroxy-3-methyl-2-oxopentanoate + NADPH + H+ (R05068, EC 1.1.1.86). Catalysed by ketol-acid reductoisomerase: A3K91_0607.
9) (R)-2,3-Dihydroxy-3-methylpentanoate <=> (S)-3-Methyl-2-oxopentanoic acid. (R)-2,3-Dihydroxy-3-methylpentanoate <=> (S)-3-Methyl-2-oxopentanoic acid + H2O (R05070, EC 4.2.1.9). Catalysed by dihydroxy-acid dehydratase: A3K91_1033.
10) (S)-3-Methyl-2-oxopentanoic acid <=> L-Isoleucine. L-Isoleucine + 2-Oxoglutarate <=> (S)-3-Methyl-2-oxopentanoic acid + L-Glutamate (R02199, EC 2.6.1.42). Catalysed by branched-chain amino acid aminotransferase: A3K91_1140.

[Heme biosynthesis, plants and bacteria, glutamate => heme (module M00121, complete in this genome)]
1) L-Glutamate <=> L-Glutamyl-tRNA(Glu). tRNA(Glu) + L-Glutamate + ATP <=> L-Glutamyl-tRNA(Glu) + Diphosphate + AMP (R05578, EC 6.1.1.17). Catalysed by glutamyl-tRNA synthetase: A3K91_2624.
2) L-Glutamyl-tRNA(Glu) <=> (S)-4-Amino-5-oxopentanoate. L-Glutamyl-tRNA(Glu) + NADPH + H+ <=> (S)-4-Amino-5-oxopentanoate + tRNA(Glu) + NADP+ (R04109, EC 1.2.1.70). Catalysed by glutamyl-tRNA reductase: A3K91_0220.
3) (S)-4-Amino-5-oxopentanoate <=> 5-Aminolevulinate. 5-Aminolevulinate <=> (S)-4-Amino-5-oxopentanoate (R02272, EC 5.4.3.8). Catalysed by glutamate-1-semialdehyde 2,1-aminomutase: A3K91_0203.
4) 5-Aminolevulinate <=> Porphobilinogen. 2 5-Aminolevulinate <=> Porphobilinogen + 2 H2O (R00036, EC 4.2.1.24). Catalysed by porphobilinogen synthase: A3K91_1954.
5) Porphobilinogen <=> Hydroxymethylbilane. 4 Porphobilinogen + H2O <=> Hydroxymethylbilane + 4 Ammonia (R00084, EC 2.5.1.61). Catalysed by hydroxymethylbilane synthase: A3K91_0118.
6) Hydroxymethylbilane <=> Uroporphyrinogen III. Hydroxymethylbilane <=> Uroporphyrinogen III + H2O (R03165, EC 4.2.1.75). Catalysed by uroporphyrinogen-III synthase: A3K91_0119.
7) Uroporphyrinogen III <=> Coproporphyrinogen III. Uroporphyrinogen III <=> Coproporphyrinogen III + 4 CO2 (R03197, EC 4.1.1.37). Catalysed by uroporphyrinogen decarboxylase: A3K91_0832.
8) Coproporphyrinogen III <=> Protoporphyrinogen IX. Coproporphyrinogen III + Oxygen <=> Protoporphyrinogen IX + 2 CO2 + 2 H2O (R03220, EC 1.3.3.3). Catalysed by coproporphyrinogen III oxidase: A3K91_0281. Alternatively: Coproporphyrinogen III + 2 S-Adenosyl-L-methionine <=> Protoporphyrinogen IX + 2 CO2 + 2 L-Methionine + 2 5'-Deoxyadenosine (R06895, EC 1.3.98.3). Catalysed by oxygen-independent coproporphyrinogen III oxidase: A3K91_2708.
9) Protoporphyrinogen IX => Protoporphyrin. Protoporphyrinogen IX + 3 Acceptor <=> Protoporphyrin + 3 Reduced acceptor (R12605, EC 1.3.99.-). Catalysed by protoporphyrinogen IX oxidase: A3K91_2397.
10) Protoporphyrin <=> Heme. Protoporphyrin + Fe2+ <=> Heme + 2 H+ (R00310, EC 4.98.1.1). Catalysed by protoporphyrin/coproporphyrin ferrochelatase: A3K91_0473.

[Histidine biosynthesis, PRPP => histidine (module M00026, complete in this genome)]
1) 5-Phospho-alpha-D-ribose 1-diphosphate <=> 1-(5-Phospho-D-ribosyl)-ATP. 1-(5-Phospho-D-ribosyl)-ATP + Diphosphate <=> ATP + 5-Phospho-alpha-D-ribose 1-diphosphate (R01071, EC 2.4.2.17). Catalysed by ATP phosphoribosyltransferase: A3K91_2442; ATP phosphoribosyltransferase regulatory subunit: A3K91_0737.
2) 1-(5-Phospho-D-ribosyl)-ATP <=> Phosphoribosyl-AMP. 1-(5-Phospho-D-ribosyl)-ATP + H2O <=> Phosphoribosyl-AMP + Diphosphate (R04035, EC 3.6.1.31). Catalysed by phosphoribosyl-AMP cyclohydrolase / phosphoribosyl-ATP pyrophosphohydrolase: A3K91_2550.
3) Phosphoribosyl-AMP <=> 5-(5-Phospho-D-ribosylaminoformimino)-1-(5-phosphoribosyl)-imidazole-4-carboxamide. Phosphoribosyl-AMP + H2O <=> 5-(5-Phospho-D-ribosylaminoformimino)-1-(5-phosphoribosyl)-imidazole-4-carboxamide (R04037, EC 3.5.4.19). Catalysed by phosphoribosyl-AMP cyclohydrolase / phosphoribosyl-ATP pyrophosphohydrolase: A3K91_2550.
4) 5-(5-Phospho-D-ribosylaminoformimino)-1-(5-phosphoribosyl)-imidazole-4-carboxamide <=> N-(5'-Phospho-D-1'-ribulosylformimino)-5-amino-1-(5''-phospho-D-ribosyl)-4-imidazolecarboxamide (R04640, EC 5.3.1.16). Catalysed by phosphoribosylformimino-5-aminoimidazole carboxamide ribotide isomerase: A3K91_2681.
5) N-(5'-Phospho-D-1'-ribulosylformimino)-5-amino-1-(5''-phospho-D-ribosyl)-4-imidazolecarboxamide <=> D-erythro-1-(Imidazol-4-yl)glycerol 3-phosphate. N-(5'-Phospho-D-1'-ribulosylformimino)-5-amino-1-(5''-phospho-D-ribosyl)-4-imidazolecarboxamide + L-Glutamine <=> D-erythro-1-(Imidazol-4-yl)glycerol 3-phosphate + 1-(5'-Phosphoribosyl)-5-amino-4-imidazolecarboxamide + L-Glutamate (R04558, EC 4.3.2.10). Catalysed by imidazole glycerol-phosphate synthase subunit HisF: A3K91_2636; imidazole glycerol-phosphate synthase subunit HisH: A3K91_2699.
6) D-erythro-1-(Imidazol-4-yl)glycerol 3-phosphate <=> 3-(Imidazol-4-yl)-2-oxopropyl phosphate. D-erythro-1-(Imidazol-4-yl)glycerol 3-phosphate <=> 3-(Imidazol-4-yl)-2-oxopropyl phosphate + H2O (R03457, EC 4.2.1.19). Catalysed by imidazoleglycerol-phosphate dehydratase: A3K91_2700.
7) 3-(Imidazol-4-yl)-2-oxopropyl phosphate <=> L-Histidinol phosphate. L-Histidinol phosphate + 2-Oxoglutarate <=> 3-(Imidazol-4-yl)-2-oxopropyl phosphate + L-Glutamate (R03243, EC 2.6.1.9). Catalysed by histidinol-phosphate aminotransferase: A3K91_1176, A3K91_2440.
8) L-Histidinol phosphate <=> L-Histidinol. Reaction R03013. No gene is listed for this step.
9) L-Histidinol <=> L-Histidinal. L-Histidinol + NAD+ <=> L-Histidinal + NADH + H+ (R03012, EC 1.1.1.23). Catalysed by histidinol dehydrogenase: A3K91_2441.
10) L-Histidinal <=> L-Histidine. L-Histidinal + H2O + NAD+ <=> L-Histidine + NADH + H+ (R01163, EC 1.1.1.23). Catalysed by histidinol dehydrogenase: A3K91_2441.

[Siroheme biosynthesis, glutamyl-tRNA => siroheme (module M00846, complete in this genome)]
1) L-Glutamyl-tRNA(Glu) <=> (S)-4-Amino-5-oxopentanoate. Reaction R04109 (A3K91_0220), as in step 2 of module M00121.
2) (S)-4-Amino-5-oxopentanoate <=> 5-Aminolevulinate. Reaction R02272 (A3K91_0203), as in step 3 of module M00121.
3) 5-Aminolevulinate <=> Porphobilinogen. Reaction R00036 (A3K91_1954), as in step 4 of module M00121.
4) Porphobilinogen <=> Hydroxymethylbilane. Reaction R00084 (A3K91_0118), as in step 5 of module M00121.
5) Hydroxymethylbilane <=> Uroporphyrinogen III. Reaction R03165 (A3K91_0119), as in step 6 of module M00121.
6) Uroporphyrinogen III <=> Precorrin 2. 2 S-Adenosyl-L-methionine + Uroporphyrinogen III <=> 2 S-Adenosyl-L-homocysteine + Precorrin 2 (R03194, EC 2.1.1.107). Catalysed by uroporphyrin-III C-methyltransferase / precorrin-2 dehydrogenase / sirohydrochlorin ferrochelatase: A3K91_1215, A3K91_1391.
7) Precorrin 2 <=> Sirohydrochlorin. Precorrin 2 + NAD+ <=> Sirohydrochlorin + NADH + H+ (R03947, EC 1.3.1.76). Catalysed by uroporphyrin-III C-methyltransferase / precorrin-2 dehydrogenase / sirohydrochlorin ferrochelatase: A3K91_1215, A3K91_1391.
8) Sirohydrochlorin <=> Siroheme. Siroheme + 2 H+ <=> Fe2+ + Sirohydrochlorin (R02864, EC 4.99.1.4). Catalysed by uroporphyrin-III C-methyltransferase / precorrin-2 dehydrogenase / sirohydrochlorin ferrochelatase: A3K91_1215, A3K91_1391.

[Shikimate pathway, phosphoenolpyruvate + erythrose-4P => chorismate (module M00022, complete in this genome)]
1) Phosphoenolpyruvate + D-Erythrose 4-phosphate <=> 2-Dehydro-3-deoxy-D-arabino-heptonate 7-phosphate. Phosphoenolpyruvate + D-Erythrose 4-phosphate + H2O <=> 2-Dehydro-3-deoxy-D-arabino-heptonate 7-phosphate + Orthophosphate (R01826, EC 2.5.1.54). Catalysed by 3-deoxy-7-phosphoheptulonate synthase: A3K91_1518.
2) 2-Dehydro-3-deoxy-D-arabino-heptonate 7-phosphate <=> 3-Dehydroquinate. 2-Dehydro-3-deoxy-D-arabino-heptonate 7-phosphate <=> 3-Dehydroquinate + Orthophosphate (R03083, EC 4.2.3.4). Catalysed by 3-dehydroquinate synthase: A3K91_2416.
3) 3-Dehydroquinate <=> 3-Dehydroshikimate. 3-Dehydroquinate <=> 3-Dehydroshikimate + H2O (R03084, EC 4.2.1.10). Catalysed by 3-dehydroquinate dehydratase II: A3K91_1484.
4) 3-Dehydroshikimate <=> Shikimate. Shikimate + NADP+ <=> 3-Dehydroshikimate + NADPH + H+ (R02413, EC 1.1.1.25). Catalysed by shikimate dehydrogenase: A3K91_0180.
5) Shikimate <=> Shikimate 3-phosphate. ATP + Shikimate <=> ADP + Shikimate 3-phosphate (R02412, EC 2.7.1.71). Catalysed by shikimate kinase: A3K91_2417.
6) Shikimate 3-phosphate <=> 5-O-(1-Carboxyvinyl)-3-phosphoshikimate. Phosphoenolpyruvate + Shikimate 3-phosphate <=> Orthophosphate + 5-O-(1-Carboxyvinyl)-3-phosphoshikimate (R03460, EC 2.5.1.19). Catalysed by cyclohexadieny/prephenate dehydrogenase / 3-phosphoshikimate 1-carboxyvinyltransferase: A3K91_1177.
7) 5-O-(1-Carboxyvinyl)-3-phosphoshikimate <=> Chorismate. 5-O-(1-Carboxyvinyl)-3-phosphoshikimate <=> Chorismate + Orthophosphate (R01714, EC 4.2.3.5). Catalysed by chorismate synthase: A3K91_0881.

[Tryptophan biosynthesis, chorismate => tryptophan (module M00023, complete in this genome)]
1) Chorismate <=> Anthranilate. Chorismate + Ammonia <=> Anthranilate + Pyruvate + H2O (R00985, EC 4.1.3.27). Catalysed by anthranilate synthase component I: A3K91_0485, A3K91_2131; anthranilate synthase component II: A3K91_1439, A3K91_2132. Alternatively: Chorismate + L-Glutamine <=> Anthranilate + Pyruvate + L-Glutamate (R00986, EC 4.1.3.27). Catalysed by anthranilate synthase component I: A3K91_0485, A3K91_2131; anthranilate synthase component II: A3K91_1439, A3K91_2132.
2) Anthranilate <=> N-(5-Phospho-D-ribosyl)anthranilate. N-(5-Phospho-D-ribosyl)anthranilate + Diphosphate <=> Anthranilate + 5-Phospho-alpha-D-ribose 1-diphosphate (R01073, EC 2.4.2.18). Catalysed by anthranilate phosphoribosyltransferase: A3K91_1440.
3) N-(5-Phospho-D-ribosyl)anthranilate <=> 1-(2-Carboxyphenylamino)-1-deoxy-D-ribulose 5-phosphate (R03509, EC 5.3.1.24). Catalysed by phosphoribosylanthranilate isomerase: A3K91_0549.
4) 1-(2-Carboxyphenylamino)-1-deoxy-D-ribulose 5-phosphate <=> Indoleglycerol phosphate. 1-(2-Carboxyphenylamino)-1-deoxy-D-ribulose 5-phosphate <=> Indoleglycerol phosphate + CO2 + H2O (R03508, EC 4.1.1.48). Catalysed by indole-3-glycerol phosphate synthase: A3K91_1441.
5) Indoleglycerol phosphate <=> L-Tryptophan. L-Serine + Indoleglycerol phosphate <=> L-Tryptophan + D-Glyceraldehyde 3-phosphate + H2O (R02722, EC 4.2.1.20). Catalysed by tryptophan synthase alpha chain: A3K91_0551; tryptophan synthase beta chain: A3K91_0550.

[Glyoxylate cycle (module M00012, complete in this genome)]
1) Acetyl-CoA + Oxaloacetate <=> Citrate. Citrate + CoA <=> Acetyl-CoA + H2O + Oxaloacetate (R00351, EC 2.3.3.1, 2.3.3.5). Catalysed by citrate synthase: A3K91_0126; 2-methylcitrate synthase: A3K91_1326.
2) Citrate <=> cis-Aconitate. Citrate <=> cis-Aconitate + H2O (R01325, EC 4.2.1.3). Catalysed by aconitate hydratase: A3K91_2628; aconitate hydratase 2 / 2-methylisocitrate dehydratase: A3K91_1865.
3) cis-Aconitate <=> Isocitrate. Isocitrate <=> cis-Aconitate + H2O (R01900, EC 4.2.1.3). Catalysed by aconitate hydratase: A3K91_2628; aconitate hydratase 2 / 2-methylisocitrate dehydratase: A3K91_1865.
4) Isocitrate <=> Glyoxylate. Isocitrate <=> Succinate + Glyoxylate (R00479, EC 4.1.3.1). Catalysed by isocitrate/methylisocitrate lyase: A3K91_2079.
5) Acetyl-CoA + Glyoxylate <=> (S)-Malate. (S)-Malate + CoA <=> Acetyl-CoA + H2O + Glyoxylate (R00472, EC 2.3.3.9). Catalysed by malate synthase: A3K91_2097.
6) (S)-Malate <=> Oxaloacetate. (S)-Malate + NAD+ <=> Oxaloacetate + NADH + H+ (R00342, EC 1.1.1.37). Catalysed by malate dehydrogenase: A3K91_2269.

[Threonine biosynthesis, aspartate => homoserine => threonine (module M00018, complete in this genome)]
1) L-Aspartate <=> 4-Phospho-L-aspartate. ATP + L-Aspartate <=> ADP + 4-Phospho-L-aspartate (R00480, EC 2.7.2.4). Catalysed by aspartate kinase: A3K91_0875.
2) 4-Phospho-L-aspartate <=> L-Aspartate 4-semialdehyde. L-Aspartate 4-semialdehyde + Orthophosphate + NADP+ <=> 4-Phospho-L-aspartate + NADPH + H+ (R02291, EC 1.2.1.11). Catalysed by aspartate-semialdehyde dehydrogenase: A3K91_0810.
3) L-Aspartate 4-semialdehyde <=> L-Homoserine. L-Homoserine + NAD+ <=> L-Aspartate 4-semialdehyde + NADH + H+ (R01773, EC 1.1.1.3). Catalysed by homoserine dehydrogenase: A3K91_0325. Alternatively: L-Homoserine + NADP+ <=> L-Aspartate 4-semialdehyde + NADPH + H+ (R01775, EC 1.1.1.3). Catalysed by homoserine dehydrogenase: A3K91_0325.
4) L-Homoserine <=> O-Phospho-L-homoserine. ATP + L-Homoserine <=> ADP + O-Phospho-L-homoserine (R01771, EC 2.7.1.39). Catalysed by homoserine kinase type II: A3K91_2634.
5) O-Phospho-L-homoserine <=> L-Threonine. O-Phospho-L-homoserine + H2O <=> L-Threonine + Orthophosphate (R01466, EC 4.2.3.1). Catalysed by threonine synthase: A3K91_2725.

[Leucine biosynthesis, 2-oxoisovalerate => 2-oxoisocaproate (module M00432, complete in this genome)]
1) 3-Methyl-2-oxobutanoic acid + Acetyl-CoA <=> alpha-Isopropylmalate. alpha-Isopropylmalate + CoA <=> Acetyl-CoA + 3-Methyl-2-oxobutanoic acid + H2O (R01213, EC 2.3.3.13). Catalysed by 2-isopropylmalate synthase: A3K91_1125.
2) alpha-Isopropylmalate <=> (2R,3S)-3-Isopropylmalate. alpha-Isopropylmalate <=> 2-Isopropylmaleate + H2O (R03968, EC 4.2.1.33). Catalysed by 3-isopropylmalate/(R)-2-methylmalate dehydratase large subunit: A3K91_0931; 3-isopropylmalate/(R)-2-methylmalate dehydratase small subunit: A3K91_0932. Then: (2R,3S)-3-Isopropylmalate <=> 2-Isopropylmaleate + H2O (R04001, EC 4.2.1.33). Catalysed by 3-isopropylmalate/(R)-2-methylmalate dehydratase large subunit: A3K91_0931; 3-isopropylmalate/(R)-2-methylmalate dehydratase small subunit: A3K91_0932.
3) (2R,3S)-3-Isopropylmalate => 4-Methyl-2-oxopentanoate. (2R,3S)-3-Isopropylmalate + NAD+ <=> (2S)-2-Isopropyl-3-oxosuccinate + NADH + H+ (R04426, EC 1.1.1.85). Catalysed by 3-isopropylmalate dehydrogenase: A3K91_0934. Then: 4-Methyl-2-oxopentanoate + CO2 <=> (2S)-2-Isopropyl-3-oxosuccinate (R01652). Non-enzymatic.

[Phenylalanine biosynthesis, chorismate => phenylpyruvate => phenylalanine (module M00024, complete in this genome)]
1) Chorismate <=> Prephenate (R01715, EC 5.4.99.5). Catalysed by chorismate mutase / prephenate dehydratase: A3K91_1175.
2) Prephenate <=> Phenylpyruvate. Prephenate <=> Phenylpyruvate + H2O + CO2 (R01373, EC 4.2.1.51). Catalysed by chorismate mutase / prephenate dehydratase: A3K91_1175.
3) Phenylpyruvate <=> L-Phenylalanine. L-Phenylalanine + 2-Oxoglutarate <=> Phenylpyruvate + L-Glutamate (R00694, EC 2.6.1.1, 2.6.1.57, 2.6.1.9). Catalysed by aspartate aminotransferase: A3K91_1890; aspartate aminotransferase: A3K91_0630; histidinol-phosphate aminotransferase: A3K91_1176, A3K91_2440; aromatic-amino-acid transaminase: A3K91_1203.

[Tyrosine biosynthesis, chorismate => arogenate => tyrosine (module M00040, complete in this genome)]
1) Chorismate <=> Prephenate. Reaction R01715 (A3K91_1175), as in step 1 of module M00024.
2) Prephenate <=> L-Arogenate. Oxaloacetate + L-Arogenate <=> L-Aspartate + Prephenate (R01731, EC 2.6.1.57). Catalysed by aromatic-amino-acid transaminase: A3K91_1203.
3) L-Arogenate <=> L-Tyrosine. L-Arogenate + NAD+ <=> L-Tyrosine + CO2 + NADH + H+ (R00732, EC 1.3.1.43). Catalysed by cyclohexadieny/prephenate dehydrogenase / 3-phosphoshikimate 1-carboxyvinyltransferase: A3K91_1177.

[Riboflavin biosynthesis, plants and bacteria, GTP => riboflavin/FMN/FAD (module M00125, partly present)]
1) GTP <=> 2,5-Diamino-6-(5-phospho-D-ribosylamino)pyrimidin-4(3H)-one. GTP + 4 H2O <=> Formate + 2,5-Diamino-6-(5-phospho-D-ribosylamino)pyrimidin-4(3H)-one + 2 Orthophosphate (R00425, EC 3.5.4.25). Catalysed by GTP cyclohydrolase II: A3K91_0282; 3,4-dihydroxy 2-butanone 4-phosphate synthase / GTP cyclohydrolase II: A3K91_0122.
2) 2,5-Diamino-6-(5-phospho-D-ribosylamino)pyrimidin-4(3H)-one <=> 5-Amino-6-(5'-phosphoribosylamino)uracil. 2,5-Diamino-6-(5-phospho-D-ribosylamino)pyrimidin-4(3H)-one + H2O <=> 5-Amino-6-(5'-phosphoribosylamino)uracil + Ammonia (R03459, EC 3.5.4.26). Catalysed by diaminohydroxyphosphoribosylaminopyrimidine deaminase / 5-amino-6-(5-phosphoribosylamino)uracil reductase: A3K91_2730.
3) 5-Amino-6-(5'-phosphoribosylamino)uracil <=> 5-Amino-6-(5'-phospho-D-ribitylamino)uracil. 5-Amino-6-(5'-phospho-D-ribitylamino)uracil + NADP+ <=> 5-Amino-6-(5'-phosphoribosylamino)uracil + NADPH + H+ (R03458, EC 1.1.1.193). Catalysed by diaminohydroxyphosphoribosylaminopyrimidine deaminase / 5-amino-6-(5-phosphoribosylamino)uracil reductase: A3K91_2730.
4) 5-Amino-6-(5'-phospho-D-ribitylamino)uracil <=> 5-Amino-6-(1-D-ribitylamino)uracil. Reaction R07280. No gene is listed for this step.
5) New starting compound: D-Ribulose 5-phosphate <=> L-3,4-Dihydroxybutan-2-one 4-phosphate. D-Ribulose 5-phosphate <=> L-3,4-Dihydroxybutan-2-one 4-phosphate + Formate (R07281, EC 4.1.99.12). Catalysed by 3,4-dihydroxy 2-butanone 4-phosphate synthase / GTP cyclohydrolase II: A3K91_0122.
6) 5-Amino-6-(1-D-ribitylamino)uracil + L-3,4-Dihydroxybutan-2-one 4-phosphate <=> 6,7-Dimethyl-8-(D-ribityl)lumazine. 5-Amino-6-(1-D-ribitylamino)uracil + L-3,4-Dihydroxybutan-2-one 4-phosphate <=> 6,7-Dimethyl-8-(D-ribityl)lumazine + 2 H2O + Orthophosphate (R04457, EC 2.5.1.78). Catalysed by 6,7-dimethyl-8-ribityllumazine synthase: A3K91_2637.
7) 6,7-Dimethyl-8-(D-ribityl)lumazine <=> Riboflavin. 2 6,7-Dimethyl-8-(D-ribityl)lumazine <=> Riboflavin + 5-Amino-6-(1-D-ribitylamino)uracil (R00066, EC 2.5.1.9). Catalysed by riboflavin synthase: A3K91_2729.
8) Riboflavin <=> FMN. ATP + Riboflavin <=> ADP + FMN (R00549, EC 2.7.1.26). Catalysed by riboflavin kinase / FMN adenylyltransferase: A3K91_2267.
9) FMN <=> FAD. ATP + FMN <=> Diphosphate + FAD (R00161, EC 2.7.7.2). Catalysed by riboflavin kinase / FMN adenylyltransferase: A3K91_2267.

[Ubiquinone biosynthesis, prokaryotes, chorismate (+ polyprenyl-PP) => ubiquinol (module M00117, partly present)]
1) Chorismate <=> 4-Hydroxybenzoate. 4-Hydroxybenzoate + Pyruvate <=> Chorismate (R01302, EC 4.1.3.40). Catalysed by chorismate lyase: A3K91_0363.
2) 4-Hydroxybenzoate + all-trans-Polyprenyl diphosphate <=> 4-Hydroxy-3-polyprenylbenzoate. all-trans-Polyprenyl diphosphate + 4-Hydroxybenzoate <=> 4-Hydroxy-3-polyprenylbenzoate + Diphosphate (R05000, EC 2.5.1.39). Catalysed by 4-hydroxybenzoate polyprenyltransferase: A3K91_2205.
3) 4-Hydroxy-3-polyprenylbenzoate <=> 2-Polyprenylphenol. Reaction R04985. No gene is listed for this step.
4) 2-Polyprenylphenol <=> 2-Polyprenyl-6-hydroxyphenol. 2-Polyprenylphenol + NADPH + H+ + Oxygen <=> 2-Polyprenyl-6-hydroxyphenol + NADP+ + H2O (R08768, EC 1.14.13.240). Catalysed by 2-polyprenylphenol 6-hydroxylase: A3K91_0695.
5) 2-Polyprenyl-6-hydroxyphenol <=> 2-Polyprenyl-6-methoxyphenol. 2-Polyprenyl-6-hydroxyphenol + S-Adenosyl-L-methionine <=> 2-Polyprenyl-6-methoxyphenol + S-Adenosyl-L-homocysteine (R08769, EC 2.1.1.222). Catalysed by 2-polyprenyl-6-hydroxyphenyl methylase / 3-demethylubiquinone-9 3-methyltransferase: A3K91_0158.
6) 2-Polyprenyl-6-methoxyphenol <=> 2-Methoxy-6-all-trans-polyprenyl-1,4-benzoquinol. 2-Polyprenyl-6-methoxyphenol + Oxygen <=> 2-Methoxy-6-all-trans-polyprenyl-1,4-benzoquinol + H2O (R12658, EC 1.14.13.-). Catalysed by 2-octaprenyl-6-methoxyphenol hydroxylase: A3K91_0694.
7) 2-Methoxy-6-all-trans-polyprenyl-1,4-benzoquinol <=> 5-Methoxy-2-methyl-3-(all-trans-polyprenyl)benzene-1,4-diol. S-Adenosyl-L-methionine + 2-Methoxy-6-all-trans-polyprenyl-1,4-benzoquinol <=> S-Adenosyl-L-homocysteine + 5-Methoxy-2-methyl-3-(all-trans-polyprenyl)benzene-1,4-diol (R09737, EC 2.1.1.201). Catalysed by demethylmenaquinone methyltransferase / 2-methoxy-6-polyprenyl-1,4-benzoquinol methylase: A3K91_1901.
8) 5-Methoxy-2-methyl-3-(all-trans-polyprenyl)benzene-1,4-diol <=> 3-Demethylubiquinol. 5-Methoxy-2-methyl-3-(all-trans-polyprenyl)benzene-1,4-diol + Reduced acceptor + Oxygen <=> 3-Demethylubiquinol + Acceptor + H2O (R12067, EC 1.14.99.60). Catalysed by 3-demethoxyubiquinol 3-hydroxylase: A3K91_0822.
9) 3-Demethylubiquinol <=> Ubiquinol. S-Adenosyl-L-methionine + 3-Demethylubiquinol <=> S-Adenosyl-L-homocysteine + Ubiquinol (R12657, EC 2.1.1.64). Catalysed by 2-polyprenyl-6-hydroxyphenyl methylase / 3-demethylubiquinone-9 3-methyltransferase: A3K91_0158.

[C5 isoprenoid biosynthesis, non-mevalonate pathway (module M00096, partly present)]
1) D-Glyceraldehyde 3-phosphate + Pyruvate <=> 1-Deoxy-D-xylulose 5-phosphate. Pyruvate + D-Glyceraldehyde 3-phosphate <=> 1-Deoxy-D-xylulose 5-phosphate + CO2 (R05636, EC 2.2.1.7). Catalysed by 1-deoxy-D-xylulose-5-phosphate synthase: A3K91_0283.
2) 1-Deoxy-D-xylulose 5-phosphate <=> 2-C-Methyl-D-erythritol 4-phosphate. 2-C-Methyl-D-erythritol 4-phosphate + NADP+ <=> 1-Deoxy-D-xylulose 5-phosphate + NADPH + H+ (R05688, EC 1.1.1.267). Catalysed by 1-deoxy-D-xylulose-5-phosphate reductoisomerase: A3K91_0800.
3) 2-C-Methyl-D-erythritol 4-phosphate <=> 4-(Cytidine 5'-diphospho)-2-C-methyl-D-erythritol. 2-C-Methyl-D-erythritol 4-phosphate + CTP <=> 4-(Cytidine 5'-diphospho)-2-C-methyl-D-erythritol + Diphosphate (R05633, EC 2.7.7.60). Catalysed by 2-C-methyl-D-erythritol 4-phosphate cytidylyltransferase: A3K91_2088.
4) 4-(Cytidine 5'-diphospho)-2-C-methyl-D-erythritol <=> 2-Phospho-4-(cytidine 5'-diphospho)-2-C-methyl-D-erythritol. 4-(Cytidine 5'-diphospho)-2-C-methyl-D-erythritol + ATP <=> 2-Phospho-4-(cytidine 5'-diphospho)-2-C-methyl-D-erythritol + ADP (R05634, EC 2.7.1.148). Catalysed by 4-diphosphocytidyl-2-C-methyl-D-erythritol kinase: A3K91_0217.
5) 2-Phospho-4-(cytidine 5'-diphospho)-2-C-methyl-D-erythritol <=> 2-C-Methyl-D-erythritol 2,4-cyclodiphosphate. 2-Phospho-4-(cytidine 5'-diphospho)-2-C-methyl-D-erythritol <=> 2-C-Methyl-D-erythritol 2,4-cyclodiphosphate + CMP (R05637, EC 4.6.1.12). Catalysed by 2-C-methyl-D-erythritol 2,4-cyclodiphosphate synthase: A3K91_1109.
6) 2-C-Methyl-D-erythritol 2,4-cyclodiphosphate <=> 1-Hydroxy-2-methyl-2-butenyl 4-diphosphate. 2-C-Methyl-D-erythritol 2,4-cyclodiphosphate + 2 Reduced ferredoxin <=> 1-Hydroxy-2-methyl-2-butenyl 4-diphosphate + H2O + 2 Oxidized ferredoxin (R08689, EC 1.17.7.1). Catalysed by (E)-4-hydroxy-3-methylbut-2-enyl-diphosphate synthase: A3K91_0743. Alternatively: 1-Hydroxy-2-methyl-2-butenyl 4-diphosphate + H2O + Oxidized flavodoxin <=> 2-C-Methyl-D-erythritol 2,4-cyclodiphosphate + Reduced flavodoxin (R10859, EC 1.17.7.3). Catalysed by (E)-4-hydroxy-3-methylbut-2-enyl-diphosphate synthase: A3K91_0743.
7) 1-Hydroxy-2-methyl-2-butenyl 4-diphosphate <=> Isopentenyl diphosphate. 1-Hydroxy-2-methyl-2-butenyl 4-diphosphate + 2 Reduced ferredoxin + 2 H+ <=> Isopentenyl diphosphate + 2 Oxidized ferredoxin + H2O (R05884, EC 1.17.7.4). Catalysed by 4-hydroxy-3-methylbut-2-en-1-yl diphosphate reductase: A3K91_2226.
8) Isopentenyl diphosphate <=> Dimethylallyl diphosphate. Reaction R01123. No gene is listed for this step.

[Lysine biosynthesis, DAP aminotransferase pathway, aspartate => lysine (module M00527, partly present)]
1) L-Aspartate <=> 4-Phospho-L-aspartate. Reaction R00480 (A3K91_0875), as in step 1 of module M00018.
2) 4-Phospho-L-aspartate <=> L-Aspartate 4-semialdehyde. Reaction R02291 (A3K91_0810), as in step 2 of module M00018.
3) L-Aspartate 4-semialdehyde <=> (2S,4S)-4-Hydroxy-2,3,4,5-tetrahydrodipicolinate. L-Aspartate 4-semialdehyde + Pyruvate <=> (2S,4S)-4-Hydroxy-2,3,4,5-tetrahydrodipicolinate + H2O (R10147, EC 4.3.3.7). Catalysed by 4-hydroxy-tetrahydrodipicolinate synthase: A3K91_0190, A3K91_1187.
4) (2S,4S)-4-Hydroxy-2,3,4,5-tetrahydrodipicolinate <=> 2,3,4,5-Tetrahydrodipicolinate. 2,3,4,5-Tetrahydrodipicolinate + NAD+ + H2O <=> (2S,4S)-4-Hydroxy-2,3,4,5-tetrahydrodipicolinate + NADH + H+ (R04198, EC 1.17.1.8). Catalysed by 4-hydroxy-tetrahydrodipicolinate reductase: A3K91_0045. Alternatively: 2,3,4,5-Tetrahydrodipicolinate + NADP+ + H2O <=> (2S,4S)-4-Hydroxy-2,3,4,5-tetrahydrodipicolinate + NADPH + H+ (R04199, EC 1.17.1.8). Catalysed by 4-hydroxy-tetrahydrodipicolinate reductase: A3K91_0045.
5) 2,3,4,5-Tetrahydrodipicolinate <=> LL-2,6-Diaminoheptanedioate. Reaction R07613. No gene is listed for this step.
6) LL-2,6-Diaminoheptanedioate <=> meso-2,6-Diaminoheptanedioate (R02735, EC 5.1.1.7). Catalysed by diaminopimelate epimerase: A3K91_0255.
7) meso-2,6-Diaminoheptanedioate <=> L-Lysine. meso-2,6-Diaminoheptanedioate <=> L-Lysine + CO2 (R00451, EC 4.1.1.20). Catalysed by diaminopimelate decarboxylase: A3K91_0254.

[Ornithine-ammonia cycle (module M00978, partly present)]
1) Ammonia <=> L-Glutamine. ATP + L-Glutamate + Ammonia <=> ADP + Orthophosphate + L-Glutamine (R00253, EC 6.3.1.2). Catalysed by glutamine synthetase: A3K91_1438.
2) L-Glutamine <=> Carbamoyl phosphate. 2 ATP + L-Glutamine + HCO3- + H2O <=> 2 ADP + Orthophosphate + L-Glutamate + Carbamoyl phosphate (R00575, EC 6.3.5.5). Catalysed by carbamoyl-phosphate synthase large subunit: A3K91_1740; carbamoyl-phosphate synthase small subunit: A3K91_1739.
3) Carbamoyl phosphate <=> L-Citrulline. Carbamoyl phosphate + L-Ornithine <=> Orthophosphate + L-Citrulline (R01398, EC 2.1.3.3). Catalysed by ornithine carbamoyltransferase: A3K91_1469.
4) L-Citrulline <=> N-(L-Arginino)succinate. ATP + L-Citrulline + L-Aspartate <=> AMP + Diphosphate + N-(L-Arginino)succinate (R01954, EC 6.3.4.5). Catalysed by argininosuccinate synthase: A3K91_2083.
5) N-(L-Arginino)succinate <=> L-Arginine. N-(L-Arginino)succinate <=> Fumarate + L-Arginine (R01086, EC 4.3.2.1). Catalysed by argininosuccinate lyase: A3K91_0115.
6) L-Arginine <=> CO2 + Ammonia. Reaction R13308. No gene is listed for this step.

[Pantothenate biosynthesis, valine/L-aspartate => pantothenate (module M00119, partly present)]
1) L-Valine <=> 3-Methyl-2-oxobutanoic acid. Reaction R01214 (A3K91_1140), as in step 5 of module M00019.
2) 3-Methyl-2-oxobutanoic acid <=> 2-Dehydropantoate. 5,10-Methylenetetrahydrofolate + 3-Methyl-2-oxobutanoic acid + H2O <=> Tetrahydrofolate + 2-Dehydropantoate (R01226, EC 2.1.2.11). Catalysed by 3-methyl-2-oxobutanoate hydroxymethyltransferase: A3K91_0153.
3) 2-Dehydropantoate <=> (R)-Pantoate. Reaction R02472. No gene is listed for this step.
4) New starting compound: L-Aspartate <=> beta-Alanine. L-Aspartate <=> beta-Alanine + CO2 (R00489, EC 4.1.1.11). Catalysed by aspartate 1-decarboxylase: A3K91_0213.
5) (R)-Pantoate + beta-Alanine <=> Pantothenate. ATP + (R)-Pantoate + beta-Alanine <=> AMP + Diphosphate + Pantothenate (R02473, EC 6.3.2.1). Catalysed by pantoate--beta-alanine ligase: A3K91_0154.

[C10-C20 isoprenoid biosynthesis, bacteria (module M00364, partly present)]
1) Dimethylallyl diphosphate + Isopentenyl diphosphate <=> Geranyl diphosphate. Dimethylallyl diphosphate + Isopentenyl diphosphate <=> Diphosphate + Geranyl diphosphate (R01658, EC 2.5.1.1). Catalysed by farnesyl diphosphate synthase: A3K91_2473.
2) Geranyl diphosphate + Isopentenyl diphosphate <=> trans,trans-Farnesyl diphosphate. Geranyl diphosphate + Isopentenyl diphosphate <=> Diphosphate + trans,trans-Farnesyl diphosphate (R02003, EC 2.5.1.10). Catalysed by farnesyl diphosphate synthase: A3K91_2473.
3) trans,trans-Farnesyl diphosphate + Isopentenyl diphosphate <=> Geranylgeranyl diphosphate. Reaction R02061. No gene is listed for this step.

[Further reactions]
3-Oxo-OPC8-CoA <=> OPC6-CoA. OPC6-CoA + Acetyl-CoA <=> CoA + 3-Oxo-OPC8-CoA (R07891, EC 2.3.1.16). Catalysed by acetyl-CoA acyltransferase: A3K91_2471.
3-Oxo-OPC6-CoA <=> OPC4-CoA. OPC4-CoA + Acetyl-CoA <=> CoA + 3-Oxo-OPC6-CoA (R07895, EC 2.3.1.16). Catalysed by acetyl-CoA acyltransferase: A3K91_2471.
3-Oxo-OPC4-CoA <=> (+)-7-Isojasmonic acid CoA. (+)-7-Isojasmonic acid CoA + Acetyl-CoA <=> CoA + 3-Oxo-OPC4-CoA (R07899, EC 2.3.1.16). Catalysed by acetyl-CoA acyltransferase: A3K91_2471.
Acetyl-CoA <=> Acetoacetyl-CoA. 2 Acetyl-CoA <=> CoA + Acetoacetyl-CoA (R00238, EC 2.3.1.16, 2.3.1.9). Catalysed by acetyl-CoA C-acetyltransferase: A3K91_0324, A3K91_1027, A3K91_1698; acetyl-CoA acyltransferase: A3K91_2471.
(S)-3-Hydroxy-3-methylglutaryl-CoA <=> (R)-Mevalonate. (R)-Mevalonate + CoA + 2 NAD+ <=> (S)-3-Hydroxy-3-methylglutaryl-CoA + 2 NADH + 2 H+ (R02081, EC 1.1.1.88). Catalysed by hydroxymethylglutaryl-CoA reductase: A3K91_0944.
2-Phosphoglycolate <=> Glycolate. 2-Phosphoglycolate + H2O <=> Glycolate + Orthophosphate (R01334, EC 3.1.3.18). Catalysed by phosphoglycolate phosphatase: A3K91_0330, A3K91_2705.
Hydrogen peroxide <=> Oxygen. 2 Hydrogen peroxide <=> Oxygen + 2 H2O (R00009, EC 1.11.1.6). Catalysed by catalase: A3K91_0661.
Glycine <=> L-Serine. 5,10-Methylenetetrahydrofolate + Glycine + H2O <=> Tetrahydrofolate + L-Serine (R00945, EC 2.1.2.1). Catalysed by glycine hydroxymethyltransferase: A3K91_0364.
Hydroxypyruvate <=> D-Glycerate. D-Glycerate + NAD+ <=> Hydroxypyruvate + NADH + H+ (R01388, EC 1.1.1.29). Catalysed by glycerate dehydrogenase: A3K91_2536.
Glycine <=> Ammonia. Glycine + Tetrahydrofolate + NAD+ <=> 5,10-Methylenetetrahydrofolate + Ammonia + CO2 + NADH + H+ (R01221, EC 1.4.1.27). Catalysed by glycine cleavage system P protein (glycine dehydrogenase): A3K91_1771; dihydrolipoyl dehydrogenase: A3K91_0133, A3K91_1848; glycine cleavage system T protein (aminomethyltransferase): A3K91_1768; glycine cleavage system H protein: A3K91_1769.
Demethylmenaquinol <=> Menaquinol. Demethylmenaquinol + S-Adenosyl-L-methionine <=> Menaquinol + S-Adenosyl-L-homocysteine (R09736, EC 2.1.1.163). Catalysed by demethylmenaquinone methyltransferase / 2-methoxy-6-polyprenyl-1,4-benzoquinol methylase: A3K91_1901.
3,4-Dihydroxy-L-phenylalanine <=> 4,5-seco-Dopa. 3,4-Dihydroxy-L-phenylalanine + Oxygen <=> 4,5-seco-Dopa (R08836, EC 1.13.11.-). Catalysed by 4,5-DOPA dioxygenase extradiol: A3K91_0493.
D-Mannose 6-phosphate <=> D-Mannose 1-phosphate (R01818, EC 5.4.2.8). Catalysed by phosphomannomutase: A3K91_0148; phosphomannomutase / phosphoglucomutase: A3K91_0671.
Anthraniloyl-CoA <=> 2-Methylquinolin-4-ol. Anthraniloyl-CoA + 2 Malonyl-CoA <=> 2-Methylquinolin-4-ol + 3 CO2 + 3 CoA (R12049, EC 2.3.1.-). Catalysed by acyl carrier protein: A3K91_0600.
Indoleglycerol phosphate <=> Indole. Indoleglycerol phosphate <=> Indole + D-Glyceraldehyde 3-phosphate (R02340, EC 4.2.1.20). Catalysed by tryptophan synthase alpha chain: A3K91_0551; tryptophan synthase beta chain: A3K91_0550.
L-Methionine <=> S-Adenosyl-L-methionine. Orthophosphate + Diphosphate + S-Adenosyl-L-methionine <=> ATP + L-Methionine + H2O (R00177, EC 2.5.1.6). Catalysed by S-adenosylmethionine synthetase: A3K91_1723.
2-[(2-Aminoethylcarbamoyl)methyl]-2-hydroxybutanedioate <=> 2-[(L-Alanin-3-ylcarbamoyl)methyl]-3-(2-aminoethylcarbamoyl)-2-hydroxypropanoate. ATP + 2-[(2-Aminoethylcarbamoyl)methyl]-2-hydroxybutanedioate + L-2,3-Diaminopropanoate <=> AMP + Diphosphate + 2-[(L-Alanin-3-ylcarbamoyl)methyl]-3-(2-aminoethylcarbamoyl)-2-hydroxypropanoate (R12311, EC 6.3.2.55). Catalysed by 2-[(L-alanin-3-ylcarbamoyl)methyl]-3-(2-aminoethylcarbamoyl)-2-hydroxypropanoate/diaminobutyryl-citryl-ethanolamine synthase: A3K91_1226.
2-[(L-Alanin-3-ylcarbamoyl)methyl]-3-(2-aminoethylcarbamoyl)-2-hydroxypropanoate <=> Staphyloferrin B. ATP + 2-[(L-Alanin-3-ylcarbamoyl)methyl]-3-(2-aminoethylcarbamoyl)-2-hydroxypropanoate + 2-Oxoglutarate <=> AMP + Diphosphate + Staphyloferrin B (R12312, EC 6.3.2.56). Catalysed by staphyloferrin B/achromobactin synthase: A3K91_1227.
L-Serine <=> O-Acetyl-L-serine. L-Serine + Acetyl-CoA <=> O-Acetyl-L-serine + CoA (R00586, EC 2.3.1.30). Catalysed by serine O-acetyltransferase: A3K91_1181.
L-Arogenate <=> L-Phenylalanine. L-Arogenate <=> L-Phenylalanine + H2O + CO2 (R00691, EC 4.2.1.51). Catalysed by chorismate mutase / prephenate dehydratase: A3K91_1175.
Cadaverine => N-Hydroxycadaverine. Cadaverine + FADH2 + Oxygen <=> N-Hydroxycadaverine + FAD + H2O (R13598, EC 1.14.13.-). Catalysed by putrescine/cadaverine/1,3-diaminopropane N-hydroxylase: A3K91_1223.
L-Glutamate + L-Cysteine => gamma-L-Glutamyl-L-cysteine. ATP + L-Glutamate + L-Cysteine <=> ADP + Orthophosphate + gamma-L-Glutamyl-L-cysteine (R00894, EC 6.3.2.2). Catalysed by glutamate---cysteine ligase: A3K91_0053.
